AGORA2 Acinetobacter baumannii NIPH 146, a genome-scale metabolic model of Acinetobacter baumannii NIPH 146: subsystems with one or two reactions

Polycyclic aromatic hydrocarbon degradation
1. Salicylate hydroxylase (EC 1.14.13.1)
   1-Hydroxy-2-naphthoate + 2 H+ + NADH + O2 → 1,2-Naphthalenediol + CO2 + H2O + NAD+  (cytosol)
   Genes: F979_RS18520 or F979_RS13145 or F979_RS06015 or F979_RS13150
2. salicylate,NADH:oxygen oxidoreductase (1-hydroxylating, decarboxylating), EC 1.14.13.1
   H+ + NADH + O2 + Salicylic acid, o-Hydroxybenzoic acid → Catechol + CO2 + H2O + NAD+  (cytosol)
   Genes: F979_RS13145 or F979_RS18520 or F979_RS06015 or F979_RS13150

Carbon fixation pathways in prokaryotes
1. 3-Hydroxypropionyl-CoA hydro-lyase
   3-hydroxypropanoyl-CoA(4-) ⇌ H2O + acryloyl-CoA(4-)  (cytosol)
   Genes: F979_RS07260 or F979_RS08365 or F979_RS09620 or F979_RS11255 or F979_RS13790 or F979_RS20615

Aminobenzoate degradation
1. 4-Nitrophenyl phosphate phosphohydrolase, EC 3.1.3.1, 3.1.3.2, 3.1.3.41
   4-nitrophenyl phosphate(2-) + H2O → H+ + phosphate + 4-Hydroxynitrobenzene, p-Nitrophenol  (cytosol)
   Genes: F979_RS17900 or F979_RS09170

Phosphonate and phosphinate metabolism
1. 2 aminoethylphosphonate pyruvate transaminase, EC 2.6.1.37
   (2-Aminoethyl)phosphonate + Pyruvate → L-alanine + Phosphonoacetaldehyde  (cytosol)
   Genes: F979_RS13760

Nucleotide sugar metabolism
1. Glucose-1-Phosphate Thymidylyltransferase, EC 2.7.7.24
   dTTP + D-Glucose 1-phosphate + H+ → dTDP-glucose(2-) + Diphosphate  (cytosol)
   Genes: F979_RS22185
2. DTDPglucose 4, 6-Dehydratase, EC 4.2.1.46
   dTDP-glucose(2-) → dTDP-4-dehydro-6-deoxy-alpha-D-glucose(2-) + H2O  (cytosol)
   Genes: F979_RS22195

Galactose metabolism
1. UTP-Glucose-1-Phosphate Uridylyltransferase, EC 2.7.7.9
   D-Glucose 1-phosphate + H+ + UTP ⇌ Diphosphate + UDPglucose  (cytosol)
   Genes: F979_RS07025
2. UDPglucose 4-Epimerase, EC 5.1.3.2
   UDPglucose ⇌ UDP-D-galactose(2-)  (cytosol)
   Genes: F979_RS07040 or F979_RS17400

tRNA Charging
1. glutamyl-tRNA reductase, EC 1.2.1.70
   L-Glutamyl-tRNA(Glu) + H+ + NADPH → L-Glutamate 1-semialdehyde + NADP+ + tRNA (Glu)  (cytosol)
   Genes: F979_RS10670
2. Glutamyl-tRNA synthetase, EC 6.1.1.17
   ATP + L-glutamate + tRNA (Glu) → AMP + L-Glutamyl-tRNA(Glu) + Diphosphate  (cytosol)
   Genes: F979_RS05155

Miscellaneous
1. Carboxylic Acid Dissociation, EC 4.2.1.1
   CO2 + H2O ⇌ H+ + Bicarbonate  (cytosol)
   Genes: F979_RS11465 or F979_RS05275

Biosynthesis of siderophore group nonribosomal peptides
1. isochorismatase, EC 3.3.2.1
   H2O + Isochorismate → 2,3-Dihydro-2,3-dihydroxybenzoate + Pyruvate  (cytosol)
   Genes: F979_RS05770

Transport, extracellular
1. Indole-3-pyruvate decarboxylase, EC 4.1.1.43, 4.1.1.74
   H+ + Indolepyruvate ⇌ CO2 + indol-3-ylacetaldehyde  (cytosol)
   Genes: F979_RS20100

Aminophosphonate metabolism
1. phosphonoacetaldehyde hydrolase, EC 3.11.1.1
   H2O + Phosphonoacetaldehyde → Acetaldehyde + phosphate  (cytosol)
   Genes: F979_RS13765

Oxidative phosphorylation
1. Inorganic Diphosphatase, EC 3.6.1.1
   H2O + Diphosphate → H+ + 2 phosphate  (cytosol)
   Genes: F979_RS07740

Starch and sucrose metabolism
1. alpha,alpha-trehalose-phosphate synthase (UDP-forming), EC 2.4.1.15
   D-Glucose 6-phosphate + UDPglucose → H+ + alpha,alpha-Trehalose 6-phosphate + UDP  (cytosol)
   Genes: F979_RS10500
2. trehalose-phosphatase, EC 3.1.3.12
   H2O + alpha,alpha-Trehalose 6-phosphate → phosphate + Trehalose  (cytosol)
   Genes: F979_RS10505